# Cationic antimicrobial peptide (CAMP) resistance - Treponema pallidum subsp. pallidum Mexico A
KEGG pathway tpo01503
Organism: Treponema pallidum subsp. pallidum Mexico A (Prokaryotes > Bacteria > Spirochaetota > Treponema)
Projected from a reference pathway through KEGG orthologs, so not all of it need apply to this organism.
Class: Human Diseases > Drug resistance: antimicrobial

Cationic antimicrobial peptides (CAMPs) play an important role in host defense against microbial infection and are key components of the innate immune response. These are found among all classes of life ranging from prokaryotes to humans. In addition to the natural peptides, thousands of synthetic variants have been produced. CAMPs weaken the integrity of the bacterial inner and outer membranes and subsequently kill bacterial cells. On the other hand, bacteria have developed a number of mechanisms against CAMPs. These resistance mechanisms include decreased affinity to CAMPs by substitution of anionic cell surface constituents with cationic molecules; biosynthesis and crosslinking of cell envelope components; external trapping mechanisms that bind or neutralize the CAMPs by direct secretion of proteins, or the release of CAMPs binding molecules from the host cell surface; membrane efflux pumps; and production of peptidases.

## Genes
  amiC (TPAMA_0247): N-acetylmuramoyl-L-alanine amidase [K01448; EC 3.5.1.28]
  macA (TPAMA_0965): membrane-fusion protein [K03585]
